A KEGG organism pathway
Organism: Pseudomonas aeruginosa PAO1-VE2 (Prokaryotes > Bacteria > other Gammaproteobacteria > Pseudomonas)
Genes are placed on KEGG's reference pathway by orthology. The organism may not use every step.

Genes:
- N296_2220: Ku protein [K10979]
- ligD (N296_2205): DNA ligase D [K01971; EC 6.5.1.1]

Name of this pathway: Non-homologous end-joining - Pseudomonas aeruginosa PAO1-VE2
KEGG pathway paei03450
Class: Genetic Information Processing > Replication and repair

Nonhomologous end joining (NHEJ) eliminates DNA double-strand breaks (DSBs) by direct ligation. NHEJ involves binding of the KU heterodimer to double-stranded DNA ends, recruitment of DNA-PKcs (MRX complex in yeast), processing of ends, and recruitment of the DNA ligase IV (LIG4)-XRCC4 complex, which brings about ligation. A recent study shows that bacteria accomplish NHEJ using just two proteins (Ku and DNA ligase), whereas eukaryotes require many factors. NHEJ repairs DSBs at all stages of the cell cycle, bringing about the ligation of two DNA DSBs without the need for sequence homology, and so is error-prone.
